One subsystem of SRR9205777.asm1 (Gibbons-Lab/2021_microbiome_course_data), a genome-scale metabolic model of an organism or community that the file does not name: 3 reactions and 4 genes.
The model file names no subsystems; reactions are grouped by the subsystem or pathway that their identifiers have in BiGG, VMH, KEGG or MetaCyc, so a group may be only a fragment of its pathway.

- D-Glucose 6-phosphate => 1D-myo-Inositol 1-phosphate in the cytosol. Myo Inositol 1 phosphate synthase (EC 5.5.1.4), encoded by k141_25_171 or k141_55_67.
- D-Glucose 6-phosphate <=> 1D-myo-Inositol 3-phosphate in the cytosol. 1D-myo-inositol-3-phosphate lyase (isomerizing) (EC 5.5.1.4), encoded by k141_25_171.
- H2O + 1D-myo-Inositol 3-phosphate => Myo-Inositol + Phosphate in the cytosol. 1D-myo-Inositol 3-phosphate phosphohydrolase (EC 3.1.3.25), encoded by k141_59_89 or k141_81_79.

Subsystem: Inositol phosphate metabolism